Glyoxylate and dicarboxylate metabolism in Lactiplantibacillus plantarum
Subsystem of Lactobacillus plantarum strain P73 (Tjmoutinho/Lactobacillus), a genome-scale metabolic model of Lactiplantibacillus plantarum. It holds 7 reactions and 7 genes.
The model file names no subsystems; reactions are grouped by the subsystem or pathway that their identifiers have in BiGG, VMH, KEGG or MetaCyc, so a group may be only a fragment of its pathway.

reaction | equation | compartment | EC | gene rule | PMID
(R)-Glycerate:NAD+ oxidoreductase | NAD + Glycerate <-> NADH + H+ + Tartronate semialdehyde | cytosol | 1.1.1.60 | 1590_._334_._peg_._1956 or 1590_._334_._peg_._1956 | -
(R)-Glycerate:NADP+ oxidoreductase | NADP + Glycerate <-> NADPH + H+ + Tartronate semialdehyde | cytosol | 1.1.1.60 | 1590_._334_._peg_._1956 or 1590_._334_._peg_._1956 | -
(R,R)-tartrate hydro-lyase (oxaloacetate-forming) | Tartrate -> H2O + Oxaloacetate | cytosol | 4.2.1.32 | 1590_._334_._peg_._1140 or 1590_._334_._peg_._1141 | -
Glycolate:NADP+ oxidoreductase | NADP + Glycolate <-> NADPH + Glyoxalate + H+ | cytosol | 1.1.1.26, 1.1.1.79 | 1590_._334_._peg_._1567 and 1590_._334_._peg_._1567 | -
Glycolate:NAD+ oxidoreductase | NAD + Glycolate <-> NADH + Glyoxalate + H+ | cytosol | 1.1.1.26, 1.1.1.29, 1.1.99.14 | (1590_._334_._peg_._1567 and 1590_._334_._peg_._1567) or 1590_._334_._peg_._1567 | -
glycine synthase | NAD + Glycine + Tetrahydrofolate <-> NADH + CO2 + NH3 + 5-10-Methylenetetrahydrofolate | cytosol | 1.4.4.2, 1.8.1.4, 2.1.2.10 | 1590_._334_._peg_._3092 | -
hydroxypyruvate carboxy-lyase (glycolaldehyde-forming) | H+ + Hydroxypyruvate <-> CO2 + Glycolaldehyde | cytosol | 4.1.1.40 | 1590_._334_._peg_._2115 or 1590_._334_._peg_._2582 | -

Genes: 1590_._334_._peg_._1956, 1590_._334_._peg_._1140, 1590_._334_._peg_._1141, 1590_._334_._peg_._1567, 1590_._334_._peg_._3092, 1590_._334_._peg_._2115, 1590_._334_._peg_._2582